One subsystem of AGORA2 Escherichia coli IAI39, a genome-scale metabolic model of Escherichia coli IAI39, version 2.01: 21 reactions and 24 genes.

- Acetyl-CoA + Butanoyl-CoA <=> 3-Oxohexanoyl-CoA + CoA in the cytosol. acetyl-CoA C-acyltransferase (butanoyl-CoA) (r) (EC 2.3.1.16), encoded by (YP_002408449.1 or ECIAI39_2494 or ECIAI39_2362 or ECIAI39_3150 or YP_002409079.1) or (YP_002409188.1 or YP_002408322.1 or ECIAI39_3264 or ECIAI39_3150 or ECIAI39_2362 or ECIAI39_2494).
- Acetyl-CoA + Hexanoyl-CoA (n-C6:0CoA) <=> 3-Oxooctanoyl-CoA + CoA in the cytosol. acetyl-CoA C-acyltransferase (hexanoyl-CoA) (r) (EC 2.3.1.16), encoded by YP_002408449.1 or ECIAI39_2494 or ECIAI39_2362 or ECIAI39_3150 or YP_002409079.1.
- Acetyl-CoA + Octanoyl-CoA (n-C8:0CoA) <=> 3-Oxodecanoyl-CoA + CoA in the cytosol. acetyl-CoA C-acyltransferase (octanoyl-CoA) (r) (EC 2.3.1.16), encoded by YP_002408449.1 or ECIAI39_3150 or ECIAI39_2362 or ECIAI39_2494 or YP_002409079.1.
- Acetyl-CoA + Decanoyl-CoA (n-C10:0CoA) <=> 3-Oxododecanoyl-CoA + CoA in the cytosol. acetyl-CoA C-acyltransferase (decanoyl-CoA) (r) (EC 2.3.1.16), encoded by ECIAI39_2362 or ECIAI39_2494 or ECIAI39_3150 or YP_002409079.1 or YP_002408449.1.
- Acetyl-CoA + Dodecanoyl-CoA (n-C12:0CoA) <=> 3-Oxotetradecanoyl-CoA + CoA in the cytosol. acetyl-CoA C-acyltransferase (dodecanoyl-CoA) (r) (EC 2.3.1.16), encoded by YP_002408449.1 or YP_002409079.1 or ECIAI39_2362 or ECIAI39_2494 or ECIAI39_3150.
- Acetyl-CoA + Tetradecanoyl-CoA (n-C14:0CoA) <=> 3-oxopalmitoyl-CoA(4-) + CoA in the cytosol. acetyl-CoA C-acyltransferase (tetradecanoyl-CoA) (r) (EC 2.3.1.16), encoded by YP_002408449.1 or ECIAI39_2494 or ECIAI39_2362 or ECIAI39_3150 or YP_002409079.1.
- H2O + O-Acylcarnitine <=> R total + L-Carnitine + H+ in the cytosol. O-Acylcarnitine acylhydrolase, encoded by ECIAI39_0735 or YP_002406761.1.
- L-Carnitine + crotonobetainyl-CoA <=> L-Carnitinyl-CoA + crotonobetaine in the cytosol. crotonobetainyl-CoA: carnitine CoA transferase (EC 2.8.3.21), encoded by ECIAI39_0039 or YP_002406087.1.
- gamma-butyrobetainyl-CoA + NAD+ <=> crotonobetainyl-CoA + H+ + NADH in the cytosol. Butyrobetainyl-CoA conversion to crotonobetainyl-CoA, no gene assigned.
- cis,cis-11,14-eicosadienoyl-CoA + H2O => CoA + Cis,Cis-11,14-Eicosadienoic Acid + H+ in the cytosol. Acylcoa Hydrolase, Cis, Cis-11, 14-Eicosadienoyl Coenzyme A, encoded by ECIAI39_2293 or YP_002408255.1 or YP_002406365.1 or ECIAI39_0323.
- (13Z,16Z)-Docosadi-13,16-enoyl-CoA + H2O <=> CoA + 13,16-Docosadienoic acid + 2 H+ in the cytosol. (13Z,16Z)-Docosadi-13,16-enoyl-CoA hydrolase, encoded by ECIAI39_0323 or ECIAI39_2293 or YP_002408255.1 or YP_002406365.1.
- H2O + Octanoyl-ACP (n-C8:0ACP) => acyl carrier protein + H+ + octanoate (n-C8:0) in the cytosol. fatty-acyl-ACP hydrolase (EC 3.1.2.21), encoded by YP_002408255.1 or YP_002406365.1 or ECIAI39_2293 or ECIAI39_0323.
- acyl carrier protein + Acetyl-CoA <=> Acetyl-ACP + CoA in the cytosol. Acetyl Coenzyme A Acp Transacylase (EC 2.3.1.38), encoded by ECIAI39_2066 and ECIAI39_2070.
- Malonate + Acetyl-ACP <=> Acetate + Malonyl-[acyl-carrier protein] in the cytosol. acetyl-[acyl-carrier-protein]: malonateS-[acyl-carrier-protein]transferase, encoded by YP_002406882.1.
- acyl carrier protein + Malonyl-CoA <=> CoA + Malonyl-[acyl-carrier protein] in the cytosol. Malonyl Coenzyme A-Acp Transacylase (EC 2.3.1.85), encoded by ECIAI39_2069.
- Decanoyl-ACP (n-C10:0ACP) + H2O <=> acyl carrier protein + caprate + H+ in the cytosol. fatty-acyl-ACP hydrolase, encoded by ECIAI39_0323 or YP_002406365.1 or YP_002408255.1 or ECIAI39_2293.
- (S)-3-Hydroxyacyl-CoA + NAD+ <=> 3-Oxoacyl-CoA + H+ + NADH in the cytosol. (3S)-3-Hydroxyacyl-CoA:NAD+ oxidoreductase, encoded by ECIAI39_2493 or ECIAI39_3149.
- clupanodonyl CoA + H2O => clupanodonic acid + CoA + H+ in the cytosol. Palmitoyl Coenzyme A Hydrolase (EC 3.1.2.2), encoded by YP_002408255.1 or YP_002406365.1 or ECIAI39_2293 or ECIAI39_0323.
- 11Z,14Z,17Z-Eicosatrienoyl Coenzyme A + H2O => 11,14,17-Eicosatrienoic acid + CoA + H+ in the cytosol. Palmitoyl Coenzyme A Hydrolase (EC 3.1.2.2), encoded by ECIAI39_2293 or YP_002406365.1 or YP_002408255.1 or ECIAI39_0323.
- adrenyl coenzyme A + H2O => adrenic acid + CoA + H+ in the cytosol. Palmitoyl Coenzyme A Hydrolase (EC 3.1.2.2), encoded by ECIAI39_0323 or ECIAI39_2293 or YP_002408255.1 or YP_002406365.1.
- O2 + Palmitoyl-CoA (n-C16:0CoA) + All-trans-Retinol => Retinyl Palmitate + CoA + H2O in the cytosol. Palmitoyl-CoA:retinol O-acyltransferase, encoded by YP_002408400.1 or ECIAI39_2444.

Subsystem: Fatty acid oxidation